Terpenoid backbone biosynthesis in Streptococcus suis
Subsystem of 1307.4627 (emmamglass/PATHGENN), a genome-scale metabolic model of Streptococcus suis. It holds 13 reactions and 13 genes.
The model file names no subsystems; reactions are grouped by the subsystem or pathway that their identifiers have in BiGG, VMH, KEGG or MetaCyc, so a group may be only a fragment of its pathway.
Gene identifiers with a prefix, such as ssui:T15_1655, appear to be sequence matches in KEGG and can belong to other species.

1. Hydroxymethylglutaryl-Coa Reductase (rxn37685_c), EC 1.1.1.88
   Mevalonic acid + 2 NAD + CoA <=> HMG-CoA + 2 NADH + 2 H+  (cytosol)
   Genes: ssui:T15_1655

2. (E)-4-hydroxy-3-methylbut-2-en-1-yl diphosphate reductase (rxn26481_c), EC 1.17.1.2
   1-Hydroxy-2-methyl-2-butenyl 4-diphosphate + NADH + H+ => H2O + NAD + DMAPP  (cytosol)
   Genes: sth:STH1670

3. (2E,6E)-farnesyl diphosphate synthetase (rxn38135_c), EC 2.5.1.1
   DMAPP + Isopentenyldiphosphate => PPi + H+ + Geranyldiphosphate  (cytosol)
   Genes: ssb:SSUBM407_1541

4. (2E,6E)-farnesyl diphosphate synthase (rxn38104_c), EC 2.5.1.10
   Geranyldiphosphate + Isopentenyldiphosphate => PPi + H+ + Farnesyldiphosphate  (cytosol)
   Genes: ssb:SSUBM407_1541

5. Heppp Synthase (rxn29019_c), EC 2.5.1.30
   4 Isopentenyldiphosphate + Farnesyldiphosphate => 4 PPi + all-trans-Heptaprenyl diphosphate + 4 H+  (cytosol)
   Genes: sst:SSUST3_1599 or smus:C7J88_02610 or sth:STH903 or sst:SSUST3_1597

6. Trans,Trans-Farnesyl-Diphosphate:Isopentenyl-Diphosphate Farnesyltranstransferase (rxn38099_c), EC 2.5.1.29
   Isopentenyldiphosphate + Farnesyldiphosphate => Geranylgeranyl diphosphate + PPi + H+  (cytosol)
   Genes: ssb:SSUBM407_1541

7. Isopentenylpyrophosphate Isomerase (rxn19936_c), EC 5.3.3.2
   Isopentenyldiphosphate <=> DMAPP  (cytosol)
   Genes: sst:SSUST3_0301 or piv:NCTC13079_01562

8. (E)-4-hydroxy-3-methylbut-2-en-1-yl diphosphate reductase (rxn19956_c), EC 1.17.1.2
   NADPH + H+ + 1-Hydroxy-2-methyl-2-butenyl 4-diphosphate => H2O + NADP + Isopentenyldiphosphate  (cytosol)
   Genes: sth:STH1670

9. Di-Trans,Poly-Cis-Decaprenyl-Diphosphate:Isopentenyl-Diphosphate (rxn32376_c), EC 2.5.1.31
   trans,trans,cis-Geranylgeranyl diphosphate + 7 Isopentenyldiphosphate => Bactoprenyl diphosphate + 7 PPi + 7 H+  (cytosol)
   Genes: sst:SSUST3_1804

10. 1-Deoxy-D-xylulose-5-phosphate isomeroreductase (rxn19646_c), EC 1.1.1.267
   2-C-methyl-D-erythritol4-phosphate + NADP <=> 1-deoxy-D-xylulose5-phosphate + NADPH + H+  (cytosol)
   Genes: psim:KR76_10670

11. ATP:(R)-mevalonate 5-phosphotransferase (rxn01607_c), EC 2.7.1.36
   ATP + Mevalonic acid => 5-phosphomevalonate + ADP + H+  (cytosol)

12. Atp:(R)-5-Phosphomevalonate Phosphotransferase (rxn20592_c), EC 2.7.4.2
   5-phosphomevalonate + ATP + H+ <=> 5-diphosphomevalonate + ADP  (cytosol)
   Genes: srp:SSUST1_0288

13. Atp:(R)-5-Diphosphomevalonate Carboxy-Lyase (Adding Atp; Isopentenyl-Diphosphate-Forming) (rxn00829_c), EC 4.1.1.33
   5-diphosphomevalonate + ATP => Isopentenyldiphosphate + ADP + Phosphate + CO2  (cytosol)
   Genes: srp:SSUST1_0287

Genes: sst:SSUST3_1599, smus:C7J88_02610, sth:STH903, sst:SSUST3_1597, ssui:T15_1655, srp:SSUST1_0288, ssb:SSUBM407_1541, sst:SSUST3_1804, sth:STH1670, psim:KR76_10670, srp:SSUST1_0287, sst:SSUST3_0301, piv:NCTC13079_01562